One subsystem of SGB_010 (petemeng/metagenomics-best-practices), a genome-scale metabolic model of an organism or community that the file does not name: 22 reactions and 12 genes.

1. 2-phospho-D-glycerate hydro-lyase (phosphoenolpyruvate-forming), EC 4.2.1.11
   2-Phospho-D-glycerate ⇌ H2O + Phosphoenolpyruvate  (cytosol)
   Genes: SGB_010__k141_21780_19
   KEGG R00658; MetaNetX MNXR97932

2. ATP:pyruvate 2-O-phosphotransferase, EC 2.7.1.40
   H+ + ADP + Phosphoenolpyruvate → Pyruvate + ATP  (cytosol)
   Genes: SGB_010__k141_52724_10
   KEGG R00200; MetaNetX MNXR103371

3. ATP:pyruvate,water phosphotransferase, EC 2.7.9.2
   H2O + Pyruvate + ATP → Phosphate + 3 H+ + AMP + Phosphoenolpyruvate  (cytosol)
   Genes: SGB_010__k141_7626_241
   KEGG R00199; MetaNetX MNXR103140

4. GTP:pyruvate 2-O-phosphotransferase, EC 2.7.1.40
   H+ + Phosphoenolpyruvate + GDP → Pyruvate + GTP  (cytosol)
   Genes: SGB_010__k141_52724_10
   KEGG R00430; MetaNetX MNXR100460

5. CTP:pyruvate 2-O-phosphotransferase, EC 2.7.1.40
   H+ + Phosphoenolpyruvate + CDP → Pyruvate + CTP  (cytosol)
   Genes: SGB_010__k141_52724_10
   KEGG R00572; MetaNetX MNXR103373

6. UTP:pyruvate 2-O-phosphotransferase, EC 2.7.1.40
   H+ + UDP + Phosphoenolpyruvate → Pyruvate + UTP  (cytosol)
   Genes: SGB_010__k141_52724_10
   KEGG R00659; MetaNetX MNXR103372

7. ITP:pyruvate 2-O-phosphotransferase, EC 2.7.1.40
   H+ + Phosphoenolpyruvate + IDP → Pyruvate + ITP  (cytosol)
   Genes: SGB_010__k141_52724_10
   KEGG R00724; MetaNetX MNXR103374

8. dATP:pyruvate 2-O-phosphotransferase, EC 2.7.1.40
   H+ + Phosphoenolpyruvate + dADP → Pyruvate + dATP  (cytosol)
   Genes: SGB_010__k141_52724_10
   KEGG R01138; MetaNetX MNXR97145

9. dGTP:pyruvate 2-O-phosphotransferase, EC 2.7.1.40
   H+ + Phosphoenolpyruvate + dGDP → Pyruvate + dGTP  (cytosol)
   Genes: SGB_010__k141_52724_10
   KEGG R01858; MetaNetX MNXR95613

10. NTP:pyruvate O2-phosphotransferase, EC 2.7.1.40
   H+ + Phosphoenolpyruvate + NDP → Pyruvate + NTP  (cytosol)
   Genes: SGB_010__k141_52724_10
   KEGG R02320; MetaNetX MNXR107441

11. D-Fructose-1,6-bisphosphate 1-phosphohydrolase, EC 3.1.3.11
   H2O + D-fructose-1,6-bisphosphate → Phosphate + D-fructose-6-phosphate  (cytosol)
   Genes: SGB_010__k141_26265_12 or SGB_010__k141_52724_11
   KEGG R00762; MetaNetX MNXR106670

12. D-fructose-1,6-bisphosphate D-glyceraldehyde-3-phosphate-lyase (glycerone-phosphate-forming), EC 4.1.2.13
   D-fructose-1,6-bisphosphate ⇌ Glyceraldehyde3-phosphate + Glycerone-phosphate  (cytosol)
   Genes: SGB_010__k141_19177_131 or SGB_010__k141_26265_12 or SGB_010__k141_7626_92
   KEGG R01068; MetaNetX MNXR99459

13. D-glyceraldehyde-3-phosphate aldose-ketose-isomerase, EC 5.3.1.1
   Glyceraldehyde3-phosphate ⇌ Glycerone-phosphate  (cytosol)
   Genes: SGB_010__k141_55803_69
   KEGG R01015; MetaNetX MNXR104918

14. Sedoheptulose 1,7-bisphosphate D-glyceraldehyde-3-phosphate-lyase, EC 4.1.2.13
   Sedoheptulose 1,7-bisphosphate ⇌ Glycerone-phosphate + D-Erythrose4-phosphate  (cytosol)
   Genes: SGB_010__k141_19177_131 or SGB_010__k141_26265_12 or SGB_010__k141_7626_92
   KEGG R01829; MetaNetX MNXR99461

15. D-Fructose 1-phosphate D-glyceraldehyde-3-phosphate-lyase, EC 4.1.2.13
   D-fructose-1-phosphate ⇌ Glycerone-phosphate + D-Glyceraldehyde  (cytosol)
   Genes: SGB_010__k141_19177_131 or SGB_010__k141_26265_12 or SGB_010__k141_7626_92
   KEGG R02568; MetaNetX MNXR99460

16. beta-D-fructose-1,6-bisphosphate D-glyceraldehyde-3-phosphate-lyase (glycerone-phosphate-forming), EC 4.1.2.13
   1,6-di-O-phosphonato-beta-D-fructofuranose ⇌ Glyceraldehyde3-phosphate + Glycerone-phosphate  (cytosol)
   Genes: SGB_010__k141_19177_131 or SGB_010__k141_26265_12 or SGB_010__k141_7626_92

17. D-Glyceraldehyde-3-phosphate:NAD+ oxidoreductase(phosphorylating), EC 1.2.1.13
   Phosphate + NAD + Glyceraldehyde3-phosphate ⇌ H+ + NADH + 1,3-Bisphospho-D-glycerate  (cytosol)
   Genes: SGB_010__k141_19177_79
   KEGG R01061; MetaNetX MNXR100040

18. ATP:3-phospho-D-glycerate 1-phosphotransferase, EC 2.7.2.3
   3-Phosphoglycerate + ATP ⇌ ADP + 1,3-Bisphospho-D-glycerate  (cytosol)
   Genes: SGB_010__k141_4887_49
   KEGG R01512; MetaNetX MNXR102538

19. 2-Phospho-D-glycerate 2,3-phosphomutase, EC 5.4.2.12
   2-Phospho-D-glycerate ⇌ 3-Phosphoglycerate  (cytosol)
   Genes: SGB_010__k141_57727_72 or SGB_010__k141_731_12
   KEGG R01518; MetaNetX MNXR102547

20. 3-Phospho-D-erythronate hydro-lyase, EC 4.2.1.11
   3-Phospho-D-erythronate ⇌ H2O + Phosphoenol-4-deoxy-3-tetrulosonate  (cytosol)
   Genes: SGB_010__k141_21780_19
   KEGG R04206; MetaNetX MNXR108733

21. beta-D-Fructose 1,6-bisphosphate 1-phosphohydrolase, EC 3.1.3.11
   H2O + 1,6-di-O-phosphonato-beta-D-fructofuranose → Phosphate + 6-O-phosphonato-beta-D-fructofuranose  (cytosol)
   Genes: SGB_010__k141_26265_12 or SGB_010__k141_52724_11

22. Fructose-bisphosphatase, EC 3.1.3.11
   H2O + 1,6-di-O-phosphonato-beta-D-fructofuranose → Phosphate + D-fructose-6-phosphate  (cytosol)
   Genes: SGB_010__k141_26265_12 or SGB_010__k141_52724_11

Subsystem: glycolysis II (from fructose 6-phosphate)